A KEGG organism pathway
Organism: Halorientalis sp. IM1011 (Prokaryotes > Archaea > Methanobacteriota > Halorientalis)
Genes are placed on KEGG's reference pathway by orthology. The organism may not use every step.

## Reaction sequence 1
(1) Nitrate => Nitrite. Nitrite + Acceptor + H2O <=> Nitrate + Reduced acceptor (R00798, EC 1.7.99.-). Catalysed by nitrate reductase / nitrite oxidoreductase, alpha subunit: BV210_14740, BV210_15330; nitrate reductase / nitrite oxidoreductase, beta subunit: BV210_14745, BV210_15325; assimilatory nitrate reductase catalytic subunit: BV210_07270.
(2) Nitrite => Ammonia. Ammonia + 2 H2O + 6 Oxidized ferredoxin <=> Nitrite + 6 Reduced ferredoxin + 6 H+ (R00790, EC 1.7.7.1). Catalysed by ferredoxin-nitrite reductase: BV210_07285, BV210_10255.

## Further reactions
  Nitrite => Nitric oxide. Nitric oxide + H2O + Ferricytochrome c <=> Nitrite + Ferrocytochrome c + H+ (R00783, EC 1.7.2.1). Catalysed by nitrite reductase (NO-forming): BV210_15415.
  Nitrite => Nitric oxide. Nitric oxide + H2O + Oxidized azurin <=> Nitrite + Reduced azurin + H+ (R00785, EC 1.7.2.1). Catalysed by nitrite reductase (NO-forming): BV210_15415.
  Nitric oxide => Nitrous oxide. 2 Nitric oxide + 2 Ferrocytochrome c + 2 H+ <=> Nitrous oxide + 2 Ferricytochrome c + H2O (R00294, EC 1.7.2.5). Catalysed by nitric oxide reductase subunit B: BV210_12215.
  Nitrate => Nitrite. Nitrate + Hydroquinone <=> Nitrite + Quinone + H2O (R09497, EC 1.7.5.1). Catalysed by nitrate reductase / nitrite oxidoreductase, alpha subunit: BV210_14740, BV210_15330; nitrate reductase / nitrite oxidoreductase, beta subunit: BV210_14745, BV210_15325.

The pathway described above: Nitrogen cycle - Halorientalis sp. IM1011
KEGG pathway hali01310
Class: Pathway map

## Modules complete in this genome
  Assimilatory nitrate reduction, nitrate => ammonia (M00531)
